MIT1002_MajorityRule_SEED_model (C-CoMP-STC/GEM-mit1002): Exchange and demand reactions
Organism: Alteromonas macleodii
76 reactions.

Boundary reactions, extracellular_0, both ways: H+; Fumarate; Succinate; ARSENOBETAINE; PPi; L-Proline; Na+; H2O; L-Leucine; (R)-3-Hydroxybutanoate; NH3; Glycerol; Phosphate; Palmitate; D-Glucose; Deoxycytidine; Xylose; L-Aspartate; L-Alanine; XAN; Allantoin; D-Alanine; Cytochrome c2+; Cytochrome c3+; Galactose; Cytosine; Glycine; Mg; Thiamin; Acetoacetate; Butyrate; L-Lactate; Sulfate; fe3; BET; Myristic acid; Mn2+; L-Glutamate; HYXN; L-Isoleucine; K+; O2; Choline; Uracil; L-Valine; ocdca; Methanol; CO2; Enterobactin; Fe-enterochlin; L-Tryptophan; Folate; L-Tyrosine; L-Threonine; L-Lysine; Niacin; Riboflavin; L-Histidine; L-Cysteine; L-Serine; BIOT; Heme; Pyridoxal; Spermidine; L-Asparagine; Cbl; S-Adenosyl-L-methionine; L-Methionine; Putrescine; L-Glutamine; PAN; L-Arginine; L-Phenylalanine.

Boundary reactions, cytosol_0, both ways: glycogen(n-1); S-Adenosyl-4-methylthio-2-oxobutanoate; Biomass.